One subsystem of pcSecPichia_NG (edkerk/pcSecYeastSpecies), a genome-scale metabolic model of Komagataella phaffii GS115: 6184 reactions and 186 genes (part 22 of 29).
The model file names no subsystems; reactions are grouped by the subsystem or pathway that their identifiers have in BiGG, VMH, KEGG or MetaCyc, so a group may be only a fragment of its pathway.

4566. PAS_chr4_0284_DSB_COPII_common_ERGLA_Sec12p_Sar1p_Sec23p_Sec24p_Erv29p COPII formation
   PAS_chr4_0284_DSB_COP_coated [endoplasmic reticulum] => PAS_chr4_0284_DSB_COP_coated [cytoplasm]

4567. PAS_chr4_0284_DSB_COPII_common_ERGLA_Ypt1p_Uso1p_Bet3p_Bet5p_Trs20p_Trs23p_Trs31p_Trs33p COPII fusion
   H2O [cytoplasm] + GTP [cytoplasm] + PAS_chr4_0284_DSB_COP_coated [cytoplasm] => H+ [cytoplasm] + Phosphate [cytoplasm] + GDP [cytoplasm] + PAS_chr4_0284_DSB [Golgi]

4568. PAS chr4 0284 DSB mature transportFromGolgiToOthercompartment
   PAS_chr4_0284_DSB_mature [Golgi] => PAS_chr4_0284_folding [cytoplasm]

4569. PAS_chr4_0287_Post_translation_PSTA_sec_BIP_NEFS_complex
   15 H2O [cytoplasm] + 15 ATP [cytoplasm] + PAS_chr4_0287_translocate_3 [cytoplasm] => 15 H+ [cytoplasm] + 15 Phosphate [cytoplasm] + 15 ADP [cytoplasm] + PAS_chr4_0287 [endoplasmic reticulum]

4570. PAS_chr4_0287_Signal peptidase
   H2O [cytoplasm] + PAS_chr4_0287_translocate_3 [cytoplasm] => PAS_chr4_0287 [endoplasmic reticulum] + PAS_chr4_0287_sp [endoplasmic reticulum]

4571. PAS_chr4_0287_export sp to cytosol
   PAS_chr4_0287_sp [endoplasmic reticulum] => PAS_chr4_0287_sp [cytoplasm]

4572. PAS_chr4_0287_M9_Survaliancecplx formation of misfoled protein_Yos9p_Hrd1p_Hrd3p
   8 Ubiquitin_for_Transfer [cytoplasm] + PAS_chr4_0287_M9_misf_G5 [endoplasmic reticulum] => 8 Ubiquitin [cytoplasm] + PAS_chr4_0287_M9_misf_G6 [cytoplasm]

4573. PAS chr4 0287 M9 ERAD sec Dsk2p Rad23p Png1p Uba1p complex
   PAS_chr4_0287_M9_misf_G6 [cytoplasm] => 2 N-Acetyl-D-glucosamine 1-phosphate [cytoplasm] + 7 D-Mannose [endoplasmic reticulum] + PAS_chr4_0287_misfolding [cytoplasm]

4574. PAS_chr4_0287_M8_COPII_common_ERGLA_Sec12p_Sar1p_Sec23p_Sec24p_Erv29p COPII formation
   PAS_chr4_0287_M8_COP_coated [endoplasmic reticulum] => PAS_chr4_0287_M8_COP_coated [cytoplasm]

4575. PAS_chr4_0287_M8_COPII_common_ERGLA_Ypt1p_Uso1p_bug1p_Bet3p_Bet5p_Trs20p_Trs23p_Trs31p_Trs33p COPII fusion
   H2O [cytoplasm] + GTP [cytoplasm] + PAS_chr4_0287_M8_COP_coated [cytoplasm] => H+ [cytoplasm] + Phosphate [cytoplasm] + GDP [cytoplasm] + PAS_chr4_0287_M8 [Golgi]

4576. PAS chr4 0287 M8 GNG M3GNA4G2S2 mature LDSV Arf1p Sec3p Sec5p Sec6p Sec8p Sec10p Sec15p Exo70p Exo84p Sec4p Chc1p Clc1p
   H2O [cytoplasm] + GTP [cytoplasm] + PAS_chr4_0287_M8_GNG_M3GNA4G2S2_mature [Golgi] => H+ [cytoplasm] + Phosphate [cytoplasm] + GDP [cytoplasm] + PAS_chr4_0287_folding [cell envelope]

4577. ALAt2r_no_1_fwd_complex_formation
   PAS_chr4_0287_folding [cell envelope] => ALAt2r_no_1_fwd_complex [cytoplasm]

4578. ALAt2r_no_1_rvs_complex_formation
   PAS_chr4_0287_folding [cell envelope] => ALAt2r_no_1_rvs_complex [cytoplasm]

4579. ASNt2r_no_1_fwd_complex_formation
   PAS_chr4_0287_folding [cell envelope] => ASNt2r_no_1_fwd_complex [cytoplasm]

4580. ASNt2r_no_1_rvs_complex_formation
   PAS_chr4_0287_folding [cell envelope] => ASNt2r_no_1_rvs_complex [cytoplasm]

4581. ASPt2r_no_1_fwd_complex_formation
   PAS_chr4_0287_folding [cell envelope] => ASPt2r_no_1_fwd_complex [cytoplasm]

4582. ASPt2r_no_1_rvs_complex_formation
   PAS_chr4_0287_folding [cell envelope] => ASPt2r_no_1_rvs_complex [cytoplasm]

4583. GLNt2r_no_1_fwd_complex_formation
   PAS_chr4_0287_folding [cell envelope] => GLNt2r_no_1_fwd_complex [cytoplasm]

4584. GLNt2r_no_1_rvs_complex_formation
   PAS_chr4_0287_folding [cell envelope] => GLNt2r_no_1_rvs_complex [cytoplasm]

4585. GLUt2r_no_1_fwd_complex_formation
   PAS_chr4_0287_folding [cell envelope] => GLUt2r_no_1_fwd_complex [cytoplasm]

4586. GLUt2r_no_1_rvs_complex_formation
   PAS_chr4_0287_folding [cell envelope] => GLUt2r_no_1_rvs_complex [cytoplasm]

4587. GLYt2r_no_1_fwd_complex_formation
   PAS_chr4_0287_folding [cell envelope] => GLYt2r_no_1_fwd_complex [cytoplasm]

4588. GLYt2r_no_1_rvs_complex_formation
   PAS_chr4_0287_folding [cell envelope] => GLYt2r_no_1_rvs_complex [cytoplasm]

4589. SERt2r_no_1_fwd_complex_formation
   PAS_chr4_0287_folding [cell envelope] => SERt2r_no_1_fwd_complex [cytoplasm]

4590. SERt2r_no_1_rvs_complex_formation
   PAS_chr4_0287_folding [cell envelope] => SERt2r_no_1_rvs_complex [cytoplasm]

4591. Importing PAS_chr4_0302 into n
   PAS_chr4_0302_peptide [cytoplasm] => PAS_chr4_0302_peptide [nucleus]

4592. export PAS_chr4_0302 subunit from n
   PAS_chr4_0302_subunit [nucleus] => PAS_chr4_0302_subunit [cytoplasm]

4593. Importing PAS_chr4_0311 into m
   PAS_chr4_0311_peptide [cytoplasm] => PAS_chr4_0311_peptide [mitochondrion]

4594. export PAS_chr4_0311 subunit from m
   PAS_chr4_0311_subunit [mitochondrion] => PAS_chr4_0311_subunit [cytoplasm]

4595. Importing PAS_chr4_0323 into n
   PAS_chr4_0323_peptide [cytoplasm] => PAS_chr4_0323_peptide [nucleus]

4596. export PAS_chr4_0323 subunit from n
   PAS_chr4_0323_subunit [nucleus] => PAS_chr4_0323_subunit [cytoplasm]

4597. Importing PAS_chr4_0337 into vm
   PAS_chr4_0337_peptide [cytoplasm] => PAS_chr4_0337_peptide [vacuolar membrane]

4598. export PAS_chr4_0337 subunit from vm
   PAS_chr4_0337_subunit [vacuolar membrane] => PAS_chr4_0337_subunit [cytoplasm]

4599. PAS_chr4_0342 Signal peptidase
   H2O [cytoplasm] + PAS_chr4_0342_translocate_3 [cytoplasm] => PAS_chr4_0342 [endoplasmic reticulum] + PAS_chr4_0342_sp [endoplasmic reticulum]

4600. PAS_chr4_0342_export sp to cytosol
   PAS_chr4_0342_sp [endoplasmic reticulum] => PAS_chr4_0342_sp [cytoplasm]

4601. PAS_chr4_0342_M9_Survaliancecplx formation of misfoled protein_Yos9p_Hrd1p_Hrd3p
   8 Ubiquitin_for_Transfer [cytoplasm] + PAS_chr4_0342_M9_misf_G5 [endoplasmic reticulum] => 8 Ubiquitin [cytoplasm] + PAS_chr4_0342_M9_misf_G6 [cytoplasm]

4602. PAS chr4 0342 M9 ERAD sec Dsk2p Rad23p Png1p Uba1p complex
   PAS_chr4_0342_M9_misf_G6 [cytoplasm] => 16 N-Acetyl-D-glucosamine 1-phosphate [cytoplasm] + 56 D-Mannose [endoplasmic reticulum] + PAS_chr4_0342_misfolding [cytoplasm]

4603. PAS_chr4_0342_M8_COPII_common_ERGLA_Sec12p_Sar1p_Sec23p_Sec24p_Erv29p COPII formation
   PAS_chr4_0342_M8_COP_coated [endoplasmic reticulum] => PAS_chr4_0342_M8_COP_coated [cytoplasm]

4604. PAS_chr4_0342_M8_COPII_common_ERGLA_Ypt1p_Uso1p_bug1p_Bet3p_Bet5p_Trs20p_Trs23p_Trs31p_Trs33p COPII fusion
   H2O [cytoplasm] + GTP [cytoplasm] + PAS_chr4_0342_M8_COP_coated [cytoplasm] => H+ [cytoplasm] + Phosphate [cytoplasm] + GDP [cytoplasm] + PAS_chr4_0342_M8 [Golgi]

4605. PAS chr4 0342 M8 GNG M3GNA4G2S2 mature LDSV Arf1p Sec3p Sec5p Sec6p Sec8p Sec10p Sec15p Exo70p Exo84p Sec4p Chc1p Clc1p
   H2O [cytoplasm] + GTP [cytoplasm] + PAS_chr4_0342_M8_GNG_M3GNA4G2S2_mature [Golgi] => H+ [cytoplasm] + Phosphate [cytoplasm] + GDP [cytoplasm] + PAS_chr4_0342_folding [cell envelope]

4606. TREHe_no_1_fwd_complex_formation
   PAS_chr4_0342_folding [cell envelope] => TREHe_no_1_fwd_complex [cytoplasm]

4607. PAS_chr4_0347_Post_translation_PSTA_sec_BIP_NEFS_complex
   10 H2O [cytoplasm] + 10 ATP [cytoplasm] + PAS_chr4_0347_translocate_3 [cytoplasm] => 10 H+ [cytoplasm] + 10 Phosphate [cytoplasm] + 10 ADP [cytoplasm] + PAS_chr4_0347 [endoplasmic reticulum]

4608. PAS_chr4_0347_Signal peptidase
   H2O [cytoplasm] + PAS_chr4_0347_translocate_3 [cytoplasm] => PAS_chr4_0347 [endoplasmic reticulum] + PAS_chr4_0347_sp [endoplasmic reticulum]

4609. PAS_chr4_0347_export sp to cytosol
   PAS_chr4_0347_sp [endoplasmic reticulum] => PAS_chr4_0347_sp [cytoplasm]

4610. PAS_chr4_0347_Survaliancecplx formation of misfoled protein_Yos9p_Hrd1p_Hrd3p
   8 Ubiquitin_for_Transfer [cytoplasm] + PAS_chr4_0347_misf_G5 [endoplasmic reticulum] => 8 Ubiquitin [cytoplasm] + PAS_chr4_0347_misf_G6 [cytoplasm]

4611. PAS_chr4_0347_COPII_common_ERGLA_Sec12p_Sar1p_Sec23p_Sec24p_Erv29p COPII formation
   PAS_chr4_0347_COP_coated [endoplasmic reticulum] => PAS_chr4_0347_COP_coated [cytoplasm]

4612. PAS_chr4_0347_COPII_common_ERGLA_Ypt1p_Uso1p_Bet3p_Bet5p_Trs20p_Trs23p_Trs31p_Trs33p COPII fusion
   H2O [cytoplasm] + GTP [cytoplasm] + PAS_chr4_0347_COP_coated [cytoplasm] => H+ [cytoplasm] + Phosphate [cytoplasm] + GDP [cytoplasm] + PAS_chr4_0347 [Golgi]

4613. PAS chr4 0347 mature transportFromGolgiToOthercompartment
   PAS_chr4_0347_mature [Golgi] => PAS_chr4_0347_folding [mitochondrion]

4614. ATP2tp_H_no_1_fwd_complex_formation
   PAS_chr4_0347_folding [mitochondrion] => ATP2tp_H_no_1_fwd_complex [cytoplasm]

4615. ATPtp_H_no_1_fwd_complex_formation
   PAS_chr4_0347_folding [mitochondrion] => ATPtp_H_no_1_fwd_complex [cytoplasm]

4616. PAS_chr4_0355_Post_translation_PSTA_sec_BIP_NEFS_complex
   5 H2O [cytoplasm] + 5 ATP [cytoplasm] + PAS_chr4_0355_translocate_3 [cytoplasm] => 5 H+ [cytoplasm] + 5 Phosphate [cytoplasm] + 5 ADP [cytoplasm] + PAS_chr4_0355 [endoplasmic reticulum]

4617. PAS_chr4_0355_Signal peptidase
   H2O [cytoplasm] + PAS_chr4_0355_translocate_3 [cytoplasm] => PAS_chr4_0355 [endoplasmic reticulum] + PAS_chr4_0355_sp [endoplasmic reticulum]

4618. PAS_chr4_0355_export sp to cytosol
   PAS_chr4_0355_sp [endoplasmic reticulum] => PAS_chr4_0355_sp [cytoplasm]

4619. PAS_chr4_0355_DSB_Survaliancecplx formation of misfoled protein_Yos9p_Hrd1p_Hrd3p
   8 Ubiquitin_for_Transfer [cytoplasm] + PAS_chr4_0355_DSB_misf_G5 [endoplasmic reticulum] => 8 Ubiquitin [cytoplasm] + PAS_chr4_0355_DSB_misf_G6 [cytoplasm]

4620. PAS_chr4_0355_DSB_COPII_common_ERGLA_Sec12p_Sar1p_Sec23p_Sec24p_Erv29p COPII formation
   PAS_chr4_0355_DSB_COP_coated [endoplasmic reticulum] => PAS_chr4_0355_DSB_COP_coated [cytoplasm]

4621. PAS_chr4_0355_DSB_COPII_common_ERGLA_Ypt1p_Uso1p_Bet3p_Bet5p_Trs20p_Trs23p_Trs31p_Trs33p COPII fusion
   H2O [cytoplasm] + GTP [cytoplasm] + PAS_chr4_0355_DSB_COP_coated [cytoplasm] => H+ [cytoplasm] + Phosphate [cytoplasm] + GDP [cytoplasm] + PAS_chr4_0355_DSB [Golgi]

4622. PAS chr4 0355 DSB mature transportFromGolgiToOthercompartment
   PAS_chr4_0355_DSB_mature [Golgi] => PAS_chr4_0355_folding [mitochondrion]

4623. PAS_chr4_0368_Post_translation_PSTA_sec_BIP_NEFS_complex
   8 H2O [cytoplasm] + 8 ATP [cytoplasm] + PAS_chr4_0368_translocate_3 [cytoplasm] => 8 H+ [cytoplasm] + 8 Phosphate [cytoplasm] + 8 ADP [cytoplasm] + PAS_chr4_0368 [endoplasmic reticulum]

4624. PAS_chr4_0368_Signal peptidase
   H2O [cytoplasm] + PAS_chr4_0368_translocate_3 [cytoplasm] => PAS_chr4_0368 [endoplasmic reticulum] + PAS_chr4_0368_sp [endoplasmic reticulum]

4625. PAS_chr4_0368_export sp to cytosol
   PAS_chr4_0368_sp [endoplasmic reticulum] => PAS_chr4_0368_sp [cytoplasm]

4626. PAS_chr4_0368_ERADM_sec_Sbh1p_Sss1p_Ssh1p_Cdc48p_Ubx2p_Ufd1p_Npl4p_complex
   8 Ubiquitin_for_Transfer [cytoplasm] + PAS_chr4_0368_misf_G5 [endoplasmic reticulum] => 8 Ubiquitin [cytoplasm] + PAS_chr4_0368_misf_G6 [cytoplasm]

4627. PAS_chr4_0368_COPII_common_ERGLA_Sec12p_Sar1p_Sec23p_Sec24p_Erv29p COPII formation
   PAS_chr4_0368_COP_coated [endoplasmic reticulum] => PAS_chr4_0368_COP_coated [cytoplasm]

4628. PAS_chr4_0368_COPII_common_ERGLA_Ypt1p_Uso1p_bug1p_Bet3p_Bet5p_Trs20p_Trs23p_Trs31p_Trs33p COPII fusion
   H2O [cytoplasm] + GTP [cytoplasm] + PAS_chr4_0368_COP_coated [cytoplasm] => H+ [cytoplasm] + Phosphate [cytoplasm] + GDP [cytoplasm] + PAS_chr4_0368 [Golgi]

4629. PAS chr4 0368 mature GLER COPI formation Arf1p Gea2p Rer1p Erd2p Cop1p Sec26p Sec27p Sec21p Ret2p Sec28p Ret3p
   2 H2O [cytoplasm] + 2 GTP [cytoplasm] + PAS_chr4_0368_mature [Golgi] => 2 H+ [cytoplasm] + 2 Phosphate [cytoplasm] + 2 GDP [cytoplasm] + PAS_chr4_0368_mature_COPI_G1 [cytoplasm]

4630. PAS chr4 0368 mature GLER COPI uncoating and fission Rer1p Ret2p Cop1p Sec27p Sec21p Bet1p
   PAS_chr4_0368_mature_COPI_G1 [cytoplasm] => PAS_chr4_0368_mature [endoplasmic reticulum]

4631. PAS_chr4_0368_mature_GLER3_final demand
   PAS_chr4_0368_mature [endoplasmic reticulum] => PAS_chr4_0368_folding [endoplasmic reticulum membrane]

4632. HACD1x_no_1_fwd_complex_formation
   PAS_chr4_0368_folding [endoplasmic reticulum membrane] => HACD1x_no_1_fwd_complex [cytoplasm]

4633. HACD2x_no_1_fwd_complex_formation
   PAS_chr4_0368_folding [endoplasmic reticulum membrane] => HACD2x_no_1_fwd_complex [cytoplasm]

4634. HACD3x_no_1_fwd_complex_formation
   PAS_chr4_0368_folding [endoplasmic reticulum membrane] => HACD3x_no_1_fwd_complex [cytoplasm]

4635. HACDp20_no_1_fwd_complex_formation
   PAS_chr4_0368_folding [endoplasmic reticulum membrane] => HACDp20_no_1_fwd_complex [cytoplasm]

4636. HACDp22_no_1_fwd_complex_formation
   PAS_chr4_0368_folding [endoplasmic reticulum membrane] => HACDp22_no_1_fwd_complex [cytoplasm]

4637. HACDp24_no_1_fwd_complex_formation
   PAS_chr4_0368_folding [endoplasmic reticulum membrane] => HACDp24_no_1_fwd_complex [cytoplasm]

4638. HACD10p_no_1_fwd_complex_formation
   PAS_chr4_0368_folding [endoplasmic reticulum membrane] => HACD10p_no_1_fwd_complex [cytoplasm]

4639. HACD10p_no_1_rvs_complex_formation
   PAS_chr4_0368_folding [endoplasmic reticulum membrane] => HACD10p_no_1_rvs_complex [cytoplasm]

4640. HACD4p_no_1_fwd_complex_formation
   PAS_chr4_0368_folding [endoplasmic reticulum membrane] => HACD4p_no_1_fwd_complex [cytoplasm]

4641. HACD4p_no_1_rvs_complex_formation
   PAS_chr4_0368_folding [endoplasmic reticulum membrane] => HACD4p_no_1_rvs_complex [cytoplasm]

4642. HACD5p_no_1_fwd_complex_formation
   PAS_chr4_0368_folding [endoplasmic reticulum membrane] => HACD5p_no_1_fwd_complex [cytoplasm]

4643. HACD5p_no_1_rvs_complex_formation
   PAS_chr4_0368_folding [endoplasmic reticulum membrane] => HACD5p_no_1_rvs_complex [cytoplasm]

4644. HACD6p_no_1_fwd_complex_formation
   PAS_chr4_0368_folding [endoplasmic reticulum membrane] => HACD6p_no_1_fwd_complex [cytoplasm]

4645. HACD6p_no_1_rvs_complex_formation
   PAS_chr4_0368_folding [endoplasmic reticulum membrane] => HACD6p_no_1_rvs_complex [cytoplasm]

4646. HACD7p_no_1_fwd_complex_formation
   PAS_chr4_0368_folding [endoplasmic reticulum membrane] => HACD7p_no_1_fwd_complex [cytoplasm]

4647. HACD7p_no_1_rvs_complex_formation
   PAS_chr4_0368_folding [endoplasmic reticulum membrane] => HACD7p_no_1_rvs_complex [cytoplasm]

4648. HACD8p_no_1_fwd_complex_formation
   PAS_chr4_0368_folding [endoplasmic reticulum membrane] => HACD8p_no_1_fwd_complex [cytoplasm]

4649. HACD8p_no_1_rvs_complex_formation
   PAS_chr4_0368_folding [endoplasmic reticulum membrane] => HACD8p_no_1_rvs_complex [cytoplasm]

4650. FAE2_14_no_1_fwd_complex_formation
   PAS_chr4_0368_folding [endoplasmic reticulum membrane] => FAE2_14_no_1_fwd_complex [cytoplasm]

4651. FAE2_16_no_1_fwd_complex_formation
   PAS_chr4_0368_folding [endoplasmic reticulum membrane] => FAE2_16_no_1_fwd_complex [cytoplasm]

4652. FAE2_18_no_1_fwd_complex_formation
   PAS_chr4_0368_folding [endoplasmic reticulum membrane] => FAE2_18_no_1_fwd_complex [cytoplasm]

4653. FAE2_20_no_1_fwd_complex_formation
   PAS_chr4_0368_folding [endoplasmic reticulum membrane] => FAE2_20_no_1_fwd_complex [cytoplasm]

4654. FAE2_22_no_1_fwd_complex_formation
   PAS_chr4_0368_folding [endoplasmic reticulum membrane] => FAE2_22_no_1_fwd_complex [cytoplasm]

4655. FAE2_24_no_1_fwd_complex_formation
   PAS_chr4_0368_folding [endoplasmic reticulum membrane] => FAE2_24_no_1_fwd_complex [cytoplasm]

4656. FAE2_26_no_1_fwd_complex_formation
   PAS_chr4_0368_folding [endoplasmic reticulum membrane] => FAE2_26_no_1_fwd_complex [cytoplasm]

4657. PAS_chr4_0398_Post_translation_PSTA_sec_BIP_NEFS_complex
   7 H2O [cytoplasm] + 7 ATP [cytoplasm] + PAS_chr4_0398_translocate_3 [cytoplasm] => 7 H+ [cytoplasm] + 7 Phosphate [cytoplasm] + 7 ADP [cytoplasm] + PAS_chr4_0398 [endoplasmic reticulum]

4658. PAS_chr4_0398_Signal peptidase
   H2O [cytoplasm] + PAS_chr4_0398_translocate_3 [cytoplasm] => PAS_chr4_0398 [endoplasmic reticulum] + PAS_chr4_0398_sp [endoplasmic reticulum]

4659. PAS_chr4_0398_export sp to cytosol
   PAS_chr4_0398_sp [endoplasmic reticulum] => PAS_chr4_0398_sp [cytoplasm]

4660. PAS_chr4_0398_Survaliancecplx formation of misfoled protein_Yos9p_Hrd1p_Hrd3p
   8 Ubiquitin_for_Transfer [cytoplasm] + PAS_chr4_0398_misf_G5 [endoplasmic reticulum] => 8 Ubiquitin [cytoplasm] + PAS_chr4_0398_misf_G6 [cytoplasm]

4661. PAS_chr4_0398_COPII_common_ERGLA_Sec12p_Sar1p_Sec23p_Sec24p_Erv29p COPII formation
   PAS_chr4_0398_COP_coated [endoplasmic reticulum] => PAS_chr4_0398_COP_coated [cytoplasm]

4662. PAS_chr4_0398_COPII_common_ERGLA_Ypt1p_Uso1p_Bet3p_Bet5p_Trs20p_Trs23p_Trs31p_Trs33p COPII fusion
   H2O [cytoplasm] + GTP [cytoplasm] + PAS_chr4_0398_COP_coated [cytoplasm] => H+ [cytoplasm] + Phosphate [cytoplasm] + GDP [cytoplasm] + PAS_chr4_0398 [Golgi]

4663. PAS chr4 0398 mature transportFromGolgiToOthercompartment
   PAS_chr4_0398_mature [Golgi] => PAS_chr4_0398_folding [cytoplasm]

4664. Importing PAS_chr4_0416 into m
   PAS_chr4_0416_peptide [cytoplasm] => PAS_chr4_0416_peptide [mitochondrion]

4665. export PAS_chr4_0416 subunit from m
   PAS_chr4_0416_subunit [mitochondrion] => PAS_chr4_0416_subunit [cytoplasm]

4666. Importing PAS_chr4_0419 into n
   PAS_chr4_0419_peptide [cytoplasm] => PAS_chr4_0419_peptide [nucleus]

4667. export PAS_chr4_0419 subunit from n
   PAS_chr4_0419_subunit [nucleus] => PAS_chr4_0419_subunit [cytoplasm]

4668. PAS_chr4_0422_Post_translation_PSTA_sec_BIP_NEFS_complex
   2 H2O [cytoplasm] + 2 ATP [cytoplasm] + PAS_chr4_0422_translocate_3 [cytoplasm] => 2 H+ [cytoplasm] + 2 Phosphate [cytoplasm] + 2 ADP [cytoplasm] + PAS_chr4_0422 [endoplasmic reticulum]

4669. PAS_chr4_0422_Signal peptidase
   H2O [cytoplasm] + PAS_chr4_0422_translocate_3 [cytoplasm] => PAS_chr4_0422 [endoplasmic reticulum] + PAS_chr4_0422_sp [endoplasmic reticulum]

4670. PAS_chr4_0422_export sp to cytosol
   PAS_chr4_0422_sp [endoplasmic reticulum] => PAS_chr4_0422_sp [cytoplasm]

4671. PAS_chr4_0422_DSB_M9_Survaliancecplx formation of misfoled protein_Yos9p_Hrd1p_Hrd3p
   8 Ubiquitin_for_Transfer [cytoplasm] + PAS_chr4_0422_DSB_M9_misf_G5 [endoplasmic reticulum] => 8 Ubiquitin [cytoplasm] + PAS_chr4_0422_DSB_M9_misf_G6 [cytoplasm]

4672. PAS chr4 0422 DSB M9 ERAD sec Dsk2p Rad23p Png1p Uba1p complex
   PAS_chr4_0422_DSB_M9_misf_G6 [cytoplasm] => 2 N-Acetyl-D-glucosamine 1-phosphate [cytoplasm] + 7 D-Mannose [endoplasmic reticulum] + PAS_chr4_0422_misfolding [cytoplasm]

4673. PAS_chr4_0422_DSB_M8_COPII_common_ERGLA_Sec12p_Sar1p_Sec23p_Sec24p_Erv29p COPII formation
   PAS_chr4_0422_DSB_M8_COP_coated [endoplasmic reticulum] => PAS_chr4_0422_DSB_M8_COP_coated [cytoplasm]

4674. PAS_chr4_0422_DSB_M8_COPII_common_ERGLA_Ypt1p_Uso1p_Bet3p_Bet5p_Trs20p_Trs23p_Trs31p_Trs33p COPII fusion
   H2O [cytoplasm] + GTP [cytoplasm] + PAS_chr4_0422_DSB_M8_COP_coated [cytoplasm] => H+ [cytoplasm] + Phosphate [cytoplasm] + GDP [cytoplasm] + PAS_chr4_0422_DSB_M8 [Golgi]

4675. PAS chr4 0422 DSB M8 GNG M3GNA4G2S2 mature transportFromGolgiToOthercompartment
   PAS_chr4_0422_DSB_M8_GNG_M3GNA4G2S2_mature [Golgi] => PAS_chr4_0422_folding [cytoplasm]

4676. PAS_chr4_0439_Post_translation_PSTA_sec_BIP_NEFS_complex
   17 H2O [cytoplasm] + 17 ATP [cytoplasm] + PAS_chr4_0439_translocate_3 [cytoplasm] => 17 H+ [cytoplasm] + 17 Phosphate [cytoplasm] + 17 ADP [cytoplasm] + PAS_chr4_0439 [endoplasmic reticulum]

4677. PAS_chr4_0439_Signal peptidase
   H2O [cytoplasm] + PAS_chr4_0439_translocate_3 [cytoplasm] => PAS_chr4_0439 [endoplasmic reticulum] + PAS_chr4_0439_sp [endoplasmic reticulum]

4678. PAS_chr4_0439_export sp to cytosol
   PAS_chr4_0439_sp [endoplasmic reticulum] => PAS_chr4_0439_sp [cytoplasm]

4679. PAS_chr4_0439_OG_M1_Survaliancecplx formation of misfoled protein_Yos9p_Hrd1p_Hrd3p
   8 Ubiquitin_for_Transfer [cytoplasm] + PAS_chr4_0439_OG_M1_misf_G5 [endoplasmic reticulum] => 8 Ubiquitin [cytoplasm] + PAS_chr4_0439_OG_M1_misf_G6 [cytoplasm]

4680. PAS chr4 0439 OG M1 ERAD sec Dsk2p Rad23p Png1p Uba1p complex
   PAS_chr4_0439_OG_M1_misf_G6 [cytoplasm] => 2 D-Mannose [endoplasmic reticulum] + PAS_chr4_0439_misfolding [cytoplasm]

4681. PAS_chr4_0439_OG_M1_COPII_common_ERGLA_Sec12p_Sar1p_Sec23p_Sec24p_Erv29p COPII formation
   PAS_chr4_0439_OG_M1_COP_coated [endoplasmic reticulum] => PAS_chr4_0439_OG_M1_COP_coated [cytoplasm]

4682. PAS_chr4_0439_OG_M1_COPII_common_ERGLA_Ypt1p_Uso1p_bug1p_Bet3p_Bet5p_Trs20p_Trs23p_Trs31p_Trs33p COPII fusion
   H2O [cytoplasm] + GTP [cytoplasm] + PAS_chr4_0439_OG_M1_COP_coated [cytoplasm] => H+ [cytoplasm] + Phosphate [cytoplasm] + GDP [cytoplasm] + PAS_chr4_0439_OG_M1 [Golgi]

4683. PAS chr4 0439 OG M1 GOG G1 mature LDSV Arf1p Sec3p Sec5p Sec6p Sec8p Sec10p Sec15p Exo70p Exo84p Sec4p Chc1p Clc1p
   H2O [cytoplasm] + GTP [cytoplasm] + PAS_chr4_0439_OG_M1_GOG_G1_mature [Golgi] => H+ [cytoplasm] + Phosphate [cytoplasm] + GDP [cytoplasm] + PAS_chr4_0439_folding [cell envelope]

4684. UREAt_no_4_fwd_complex_formation
   PAS_chr4_0439_folding [cell envelope] => UREAt_no_4_fwd_complex [cytoplasm]

4685. Importing PAS_chr4_0449 into m
   PAS_chr4_0449_peptide [cytoplasm] => PAS_chr4_0449_peptide [mitochondrion]

4686. export PAS_chr4_0449 subunit from m
   PAS_chr4_0449_subunit [mitochondrion] => PAS_chr4_0449_subunit [cytoplasm]

4687. PAS_chr4_0450 Signal peptidase
   H2O [cytoplasm] + PAS_chr4_0450_translocate_3 [cytoplasm] => PAS_chr4_0450 [endoplasmic reticulum] + PAS_chr4_0450_sp [endoplasmic reticulum]

4688. PAS_chr4_0450_export sp to cytosol
   PAS_chr4_0450_sp [endoplasmic reticulum] => PAS_chr4_0450_sp [cytoplasm]

4689. PAS chr4 0450 M9 ERADM sec Sbh1p Sss1p Ssh1p Cdc48p Ubx2p Ufd1p Npl4p complex
   8 Ubiquitin_for_Transfer [cytoplasm] + PAS_chr4_0450_M9_misf_G5 [endoplasmic reticulum] => 8 Ubiquitin [cytoplasm] + PAS_chr4_0450_M9_misf_G6 [cytoplasm]

4690. PAS chr4 0450 M9 ERAD sec Dsk2p Rad23p Png1p Uba1p complex
   PAS_chr4_0450_M9_misf_G6 [cytoplasm] => 2 N-Acetyl-D-glucosamine 1-phosphate [cytoplasm] + 7 D-Mannose [endoplasmic reticulum] + PAS_chr4_0450_misfolding [cytoplasm]

4691. PAS_chr4_0450_M8_COPII_common_ERGLA_Sec12p_Sar1p_Sec23p_Sec24p_Erv29p COPII formation
   PAS_chr4_0450_M8_COP_coated [endoplasmic reticulum] => PAS_chr4_0450_M8_COP_coated [cytoplasm]

4692. PAS_chr4_0450_M8_COPII_common_ERGLA_Ypt1p_Uso1p_bug1p_Bet3p_Bet5p_Trs20p_Trs23p_Trs31p_Trs33p COPII fusion
   H2O [cytoplasm] + GTP [cytoplasm] + PAS_chr4_0450_M8_COP_coated [cytoplasm] => H+ [cytoplasm] + Phosphate [cytoplasm] + GDP [cytoplasm] + PAS_chr4_0450_M8 [Golgi]

4693. PAS chr4 0450 M8 GNG M3GNA4G2S2 mature GLER COPI formation Arf1p Gea2p Rer1p Erd2p Cop1p Sec26p Sec27p Sec21p Ret2p Sec28p Ret3p
   2 H2O [cytoplasm] + 2 GTP [cytoplasm] + PAS_chr4_0450_M8_GNG_M3GNA4G2S2_mature [Golgi] => 2 H+ [cytoplasm] + 2 Phosphate [cytoplasm] + 2 GDP [cytoplasm] + PAS_chr4_0450_M8_GNG_M3GNA4G2S2_mature_COPI_G1 [cytoplasm]

4694. PAS chr4 0450 M8 GNG M3GNA4G2S2 mature GLER COPI uncoating and fission Rer1p Ret2p Cop1p Sec27p Sec21p Bet1p
   PAS_chr4_0450_M8_GNG_M3GNA4G2S2_mature_COPI_G1 [cytoplasm] => PAS_chr4_0450_mature [endoplasmic reticulum]

4695. PAS_chr4_0450_M8_GNG_M3GNA4G2S2_mature_GLER3_final demand
   PAS_chr4_0450_mature [endoplasmic reticulum] => PAS_chr4_0450_folding [endoplasmic reticulum membrane]

4696. BMTer_no_12_fwd_complex_formation
   PAS_chr4_0450_folding [endoplasmic reticulum membrane] => BMTer_no_12_fwd_complex [cytoplasm]

4697. GPIMTer_no_11_fwd_complex_formation
   PAS_chr4_0450_folding [endoplasmic reticulum membrane] => GPIMTer_no_11_fwd_complex [cytoplasm]

4698. H5MTer_no_11_fwd_complex_formation
   PAS_chr4_0450_folding [endoplasmic reticulum membrane] => H5MTer_no_11_fwd_complex [cytoplasm]

4699. H6MTer_no_12_fwd_complex_formation
   PAS_chr4_0450_folding [endoplasmic reticulum membrane] => H6MTer_no_12_fwd_complex [cytoplasm]

4700. H6MTer_no_12_rvs_complex_formation
   PAS_chr4_0450_folding [endoplasmic reticulum membrane] => H6MTer_no_12_rvs_complex [cytoplasm]

4701. PAS_chr4_0451_Post_translation_PSTA_sec_BIP_NEFS_complex
   16 H2O [cytoplasm] + 16 ATP [cytoplasm] + PAS_chr4_0451_translocate_3 [cytoplasm] => 16 H+ [cytoplasm] + 16 Phosphate [cytoplasm] + 16 ADP [cytoplasm] + PAS_chr4_0451 [endoplasmic reticulum]

4702. PAS_chr4_0451_Signal peptidase
   H2O [cytoplasm] + PAS_chr4_0451_translocate_3 [cytoplasm] => PAS_chr4_0451 [endoplasmic reticulum] + PAS_chr4_0451_sp [endoplasmic reticulum]

4703. PAS_chr4_0451_export sp to cytosol
   PAS_chr4_0451_sp [endoplasmic reticulum] => PAS_chr4_0451_sp [cytoplasm]

4704. PAS chr4 0451 M9 ERADM sec Sbh1p Sss1p Ssh1p Cdc48p Ubx2p Ufd1p Npl4p complex
   8 Ubiquitin_for_Transfer [cytoplasm] + PAS_chr4_0451_M9_misf_G5 [endoplasmic reticulum] => 8 Ubiquitin [cytoplasm] + PAS_chr4_0451_M9_misf_G6 [cytoplasm]

4705. PAS chr4 0451 M9 ERAD sec Dsk2p Rad23p Png1p Uba1p complex
   PAS_chr4_0451_M9_misf_G6 [cytoplasm] => 2 N-Acetyl-D-glucosamine 1-phosphate [cytoplasm] + 7 D-Mannose [endoplasmic reticulum] + PAS_chr4_0451_misfolding [cytoplasm]

4706. PAS_chr4_0451_M8_COPII_common_ERGLA_Sec12p_Sar1p_Sec23p_Sec24p_Erv29p COPII formation
   PAS_chr4_0451_M8_COP_coated [endoplasmic reticulum] => PAS_chr4_0451_M8_COP_coated [cytoplasm]

4707. PAS_chr4_0451_M8_COPII_common_ERGLA_Ypt1p_Uso1p_bug1p_Bet3p_Bet5p_Trs20p_Trs23p_Trs31p_Trs33p COPII fusion
   H2O [cytoplasm] + GTP [cytoplasm] + PAS_chr4_0451_M8_COP_coated [cytoplasm] => H+ [cytoplasm] + Phosphate [cytoplasm] + GDP [cytoplasm] + PAS_chr4_0451_M8 [Golgi]

4708. PAS chr4 0451 M8 GNG M3GNA4G2S2 mature GLER COPI formation Arf1p Gea2p Rer1p Erd2p Cop1p Sec26p Sec27p Sec21p Ret2p Sec28p Ret3p
   2 H2O [cytoplasm] + 2 GTP [cytoplasm] + PAS_chr4_0451_M8_GNG_M3GNA4G2S2_mature [Golgi] => 2 H+ [cytoplasm] + 2 Phosphate [cytoplasm] + 2 GDP [cytoplasm] + PAS_chr4_0451_M8_GNG_M3GNA4G2S2_mature_COPI_G1 [cytoplasm]

4709. PAS chr4 0451 M8 GNG M3GNA4G2S2 mature GLER COPI uncoating and fission Rer1p Ret2p Cop1p Sec27p Sec21p Bet1p
   PAS_chr4_0451_M8_GNG_M3GNA4G2S2_mature_COPI_G1 [cytoplasm] => PAS_chr4_0451_mature [endoplasmic reticulum]

4710. PAS_chr4_0451_M8_GNG_M3GNA4G2S2_mature_GLER3_final demand
   PAS_chr4_0451_mature [endoplasmic reticulum] => PAS_chr4_0451_folding [endoplasmic reticulum membrane]

4711. BMTer_no_10_fwd_complex_formation
   PAS_chr4_0451_folding [endoplasmic reticulum membrane] => BMTer_no_10_fwd_complex [cytoplasm]

4712. GPIMTer_no_9_fwd_complex_formation
   PAS_chr4_0451_folding [endoplasmic reticulum membrane] => GPIMTer_no_9_fwd_complex [cytoplasm]

4713. H5MTer_no_9_fwd_complex_formation
   PAS_chr4_0451_folding [endoplasmic reticulum membrane] => H5MTer_no_9_fwd_complex [cytoplasm]

4714. H6MTer_no_10_fwd_complex_formation
   PAS_chr4_0451_folding [endoplasmic reticulum membrane] => H6MTer_no_10_fwd_complex [cytoplasm]

4715. H6MTer_no_10_rvs_complex_formation
   PAS_chr4_0451_folding [endoplasmic reticulum membrane] => H6MTer_no_10_rvs_complex [cytoplasm]

4716. PAS_chr4_0465_Post_translation_PSTA_sec_BIP_NEFS_complex
   12 H2O [cytoplasm] + 12 ATP [cytoplasm] + PAS_chr4_0465_translocate_3 [cytoplasm] => 12 H+ [cytoplasm] + 12 Phosphate [cytoplasm] + 12 ADP [cytoplasm] + PAS_chr4_0465 [endoplasmic reticulum]

4717. PAS_chr4_0465_Signal peptidase
   H2O [cytoplasm] + PAS_chr4_0465_translocate_3 [cytoplasm] => PAS_chr4_0465 [endoplasmic reticulum] + PAS_chr4_0465_sp [endoplasmic reticulum]

4718. PAS_chr4_0465_export sp to cytosol
   PAS_chr4_0465_sp [endoplasmic reticulum] => PAS_chr4_0465_sp [cytoplasm]

4719. PAS chr4 0465 M9 ERADM sec Sbh1p Sss1p Ssh1p Cdc48p Ubx2p Ufd1p Npl4p complex
   8 Ubiquitin_for_Transfer [cytoplasm] + PAS_chr4_0465_M9_misf_G5 [endoplasmic reticulum] => 8 Ubiquitin [cytoplasm] + PAS_chr4_0465_M9_misf_G6 [cytoplasm]

4720. PAS chr4 0465 M9 ERAD sec Dsk2p Rad23p Png1p Uba1p complex
   PAS_chr4_0465_M9_misf_G6 [cytoplasm] => 4 N-Acetyl-D-glucosamine 1-phosphate [cytoplasm] + 14 D-Mannose [endoplasmic reticulum] + PAS_chr4_0465_misfolding [cytoplasm]

4721. PAS_chr4_0465_M8_COPII_common_ERGLA_Sec12p_Sar1p_Sec23p_Sec24p_Erv29p COPII formation
   PAS_chr4_0465_M8_COP_coated [endoplasmic reticulum] => PAS_chr4_0465_M8_COP_coated [cytoplasm]

4722. PAS_chr4_0465_M8_COPII_common_ERGLA_Ypt1p_Uso1p_bug1p_Bet3p_Bet5p_Trs20p_Trs23p_Trs31p_Trs33p COPII fusion
   H2O [cytoplasm] + GTP [cytoplasm] + PAS_chr4_0465_M8_COP_coated [cytoplasm] => H+ [cytoplasm] + Phosphate [cytoplasm] + GDP [cytoplasm] + PAS_chr4_0465_M8 [Golgi]

4723. PAS chr4 0465 M8 GNG M3GNA4G2S2 mature GLER COPI formation Arf1p Gea2p Rer1p Erd2p Cop1p Sec26p Sec27p Sec21p Ret2p Sec28p Ret3p
   2 H2O [cytoplasm] + 2 GTP [cytoplasm] + PAS_chr4_0465_M8_GNG_M3GNA4G2S2_mature [Golgi] => 2 H+ [cytoplasm] + 2 Phosphate [cytoplasm] + 2 GDP [cytoplasm] + PAS_chr4_0465_M8_GNG_M3GNA4G2S2_mature_COPI_G1 [cytoplasm]

4724. PAS chr4 0465 M8 GNG M3GNA4G2S2 mature GLER COPI uncoating and fission Rer1p Ret2p Cop1p Sec27p Sec21p Bet1p
   PAS_chr4_0465_M8_GNG_M3GNA4G2S2_mature_COPI_G1 [cytoplasm] => PAS_chr4_0465_mature [endoplasmic reticulum]

4725. PAS_chr4_0465_M8_GNG_M3GNA4G2S2_mature_GLER3_final demand
   PAS_chr4_0465_mature [endoplasmic reticulum] => PAS_chr4_0465_folding [endoplasmic reticulum membrane]

4726. CER9MET16_no_1_fwd_complex_formation
   PAS_chr4_0465_folding [endoplasmic reticulum membrane] => CER9MET16_no_1_fwd_complex [cytoplasm]

4727. CER9MET18_no_1_fwd_complex_formation
   PAS_chr4_0465_folding [endoplasmic reticulum membrane] => CER9MET18_no_1_fwd_complex [cytoplasm]

4728. PAS_chr4_0471_Post_translation_PSTA_sec_BIP_NEFS_complex
   13 H2O [cytoplasm] + 13 ATP [cytoplasm] + PAS_chr4_0471_translocate_3 [cytoplasm] => 13 H+ [cytoplasm] + 13 Phosphate [cytoplasm] + 13 ADP [cytoplasm] + PAS_chr4_0471 [endoplasmic reticulum]

4729. PAS_chr4_0471_Signal peptidase
   H2O [cytoplasm] + PAS_chr4_0471_translocate_3 [cytoplasm] => PAS_chr4_0471 [endoplasmic reticulum] + PAS_chr4_0471_sp [endoplasmic reticulum]

4730. PAS_chr4_0471_export sp to cytosol
   PAS_chr4_0471_sp [endoplasmic reticulum] => PAS_chr4_0471_sp [cytoplasm]

4731. PAS chr4 0471 M9 ERADM sec Sbh1p Sss1p Ssh1p Cdc48p Ubx2p Ufd1p Npl4p complex
   8 Ubiquitin_for_Transfer [cytoplasm] + PAS_chr4_0471_M9_misf_G5 [endoplasmic reticulum] => 8 Ubiquitin [cytoplasm] + PAS_chr4_0471_M9_misf_G6 [cytoplasm]

4732. PAS chr4 0471 M9 ERAD sec Dsk2p Rad23p Png1p Uba1p complex
   PAS_chr4_0471_M9_misf_G6 [cytoplasm] => 2 N-Acetyl-D-glucosamine 1-phosphate [cytoplasm] + 7 D-Mannose [endoplasmic reticulum] + PAS_chr4_0471_misfolding [cytoplasm]

4733. PAS_chr4_0471_M8_COPII_common_ERGLA_Sec12p_Sar1p_Sec23p_Sec24p_Erv29p COPII formation
   PAS_chr4_0471_M8_COP_coated [endoplasmic reticulum] => PAS_chr4_0471_M8_COP_coated [cytoplasm]

4734. PAS_chr4_0471_M8_COPII_common_ERGLA_Ypt1p_Uso1p_bug1p_Bet3p_Bet5p_Trs20p_Trs23p_Trs31p_Trs33p COPII fusion
   H2O [cytoplasm] + GTP [cytoplasm] + PAS_chr4_0471_M8_COP_coated [cytoplasm] => H+ [cytoplasm] + Phosphate [cytoplasm] + GDP [cytoplasm] + PAS_chr4_0471_M8 [Golgi]

4735. PAS chr4 0471 M8 GNG M3GNA4G2S2 mature GLER COPI formation Arf1p Gea2p Rer1p Erd2p Cop1p Sec26p Sec27p Sec21p Ret2p Sec28p Ret3p
   2 H2O [cytoplasm] + 2 GTP [cytoplasm] + PAS_chr4_0471_M8_GNG_M3GNA4G2S2_mature [Golgi] => 2 H+ [cytoplasm] + 2 Phosphate [cytoplasm] + 2 GDP [cytoplasm] + PAS_chr4_0471_M8_GNG_M3GNA4G2S2_mature_COPI_G1 [cytoplasm]

4736. PAS chr4 0471 M8 GNG M3GNA4G2S2 mature GLER COPI uncoating and fission Rer1p Ret2p Cop1p Sec27p Sec21p Bet1p
   PAS_chr4_0471_M8_GNG_M3GNA4G2S2_mature_COPI_G1 [cytoplasm] => PAS_chr4_0471_mature [endoplasmic reticulum]

4737. PAS_chr4_0471_M8_GNG_M3GNA4G2S2_mature_GLER3_final demand
   PAS_chr4_0471_mature [endoplasmic reticulum] => PAS_chr4_0471_folding [endoplasmic reticulum membrane]

4738. BMTer_no_9_fwd_complex_formation
   PAS_chr4_0471_folding [endoplasmic reticulum membrane] => BMTer_no_9_fwd_complex [cytoplasm]

4739. GPIMTer_no_8_fwd_complex_formation
   PAS_chr4_0471_folding [endoplasmic reticulum membrane] => GPIMTer_no_8_fwd_complex [cytoplasm]

4740. H5MTer_no_8_fwd_complex_formation
   PAS_chr4_0471_folding [endoplasmic reticulum membrane] => H5MTer_no_8_fwd_complex [cytoplasm]

4741. H6MTer_no_9_fwd_complex_formation
   PAS_chr4_0471_folding [endoplasmic reticulum membrane] => H6MTer_no_9_fwd_complex [cytoplasm]

4742. H6MTer_no_9_rvs_complex_formation
   PAS_chr4_0471_folding [endoplasmic reticulum membrane] => H6MTer_no_9_rvs_complex [cytoplasm]

4743. Importing PAS_chr4_0477 into m
   PAS_chr4_0477_peptide [cytoplasm] => PAS_chr4_0477_peptide [mitochondrion]

4744. export PAS_chr4_0477 subunit from m
   PAS_chr4_0477_subunit [mitochondrion] => PAS_chr4_0477_subunit [cytoplasm]

4745. PAS_chr4_0488_Post_translation_PSTA_sec_BIP_NEFS_complex
   7 H2O [cytoplasm] + 7 ATP [cytoplasm] + PAS_chr4_0488_translocate_3 [cytoplasm] => 7 H+ [cytoplasm] + 7 Phosphate [cytoplasm] + 7 ADP [cytoplasm] + PAS_chr4_0488 [endoplasmic reticulum]

4746. PAS_chr4_0488_Signal peptidase
   H2O [cytoplasm] + PAS_chr4_0488_translocate_3 [cytoplasm] => PAS_chr4_0488 [endoplasmic reticulum] + PAS_chr4_0488_sp [endoplasmic reticulum]

4747. PAS_chr4_0488_export sp to cytosol
   PAS_chr4_0488_sp [endoplasmic reticulum] => PAS_chr4_0488_sp [cytoplasm]

4748. PAS_chr4_0488_M9_Survaliancecplx formation of misfoled protein_Yos9p_Hrd1p_Hrd3p
   8 Ubiquitin_for_Transfer [cytoplasm] + PAS_chr4_0488_M9_misf_G5 [endoplasmic reticulum] => 8 Ubiquitin [cytoplasm] + PAS_chr4_0488_M9_misf_G6 [cytoplasm]

4749. PAS chr4 0488 M9 ERAD sec Dsk2p Rad23p Png1p Uba1p complex
   PAS_chr4_0488_M9_misf_G6 [cytoplasm] => 2 N-Acetyl-D-glucosamine 1-phosphate [cytoplasm] + 7 D-Mannose [endoplasmic reticulum] + PAS_chr4_0488_misfolding [cytoplasm]

4750. PAS_chr4_0488_M8_COPII_common_ERGLA_Sec12p_Sar1p_Sec23p_Sec24p_Erv29p COPII formation
   PAS_chr4_0488_M8_COP_coated [endoplasmic reticulum] => PAS_chr4_0488_M8_COP_coated [cytoplasm]

4751. PAS_chr4_0488_M8_COPII_common_ERGLA_Ypt1p_Uso1p_bug1p_Bet3p_Bet5p_Trs20p_Trs23p_Trs31p_Trs33p COPII fusion
   H2O [cytoplasm] + GTP [cytoplasm] + PAS_chr4_0488_M8_COP_coated [cytoplasm] => H+ [cytoplasm] + Phosphate [cytoplasm] + GDP [cytoplasm] + PAS_chr4_0488_M8 [Golgi]

4752. PAS chr4 0488 M8 GNG M3GNA4G2S2 mature transportFromGolgiToOthercompartment
   PAS_chr4_0488_M8_GNG_M3GNA4G2S2_mature [Golgi] => PAS_chr4_0488_folding [mitochondrion]

4753. PIt5m_no_1_fwd_complex_formation
   PAS_chr4_0488_folding [mitochondrion] => PIt5m_no_1_fwd_complex [cytoplasm]

4754. PIt5m_no_1_rvs_complex_formation
   PAS_chr4_0488_folding [mitochondrion] => PIt5m_no_1_rvs_complex [cytoplasm]

4755. PAS_chr4_0508_Post_translation_PSTA_sec_BIP_NEFS_complex
   16 H2O [cytoplasm] + 16 ATP [cytoplasm] + PAS_chr4_0508_translocate_3 [cytoplasm] => 16 H+ [cytoplasm] + 16 Phosphate [cytoplasm] + 16 ADP [cytoplasm] + PAS_chr4_0508 [endoplasmic reticulum]

4756. PAS_chr4_0508_Signal peptidase
   H2O [cytoplasm] + PAS_chr4_0508_translocate_3 [cytoplasm] => PAS_chr4_0508 [endoplasmic reticulum] + PAS_chr4_0508_sp [endoplasmic reticulum]

4757. PAS_chr4_0508_export sp to cytosol
   PAS_chr4_0508_sp [endoplasmic reticulum] => PAS_chr4_0508_sp [cytoplasm]

4758. PAS_chr4_0508_M9_Survaliancecplx formation of misfoled protein_Yos9p_Hrd1p_Hrd3p
   8 Ubiquitin_for_Transfer [cytoplasm] + PAS_chr4_0508_M9_misf_G5 [endoplasmic reticulum] => 8 Ubiquitin [cytoplasm] + PAS_chr4_0508_M9_misf_G6 [cytoplasm]

4759. PAS chr4 0508 M9 ERAD sec Dsk2p Rad23p Png1p Uba1p complex
   PAS_chr4_0508_M9_misf_G6 [cytoplasm] => 12 N-Acetyl-D-glucosamine 1-phosphate [cytoplasm] + 42 D-Mannose [endoplasmic reticulum] + PAS_chr4_0508_misfolding [cytoplasm]

4760. PAS_chr4_0508_M8_COPII_common_ERGLA_Sec12p_Sar1p_Sec23p_Sec24p_Erv29p COPII formation
   PAS_chr4_0508_M8_COP_coated [endoplasmic reticulum] => PAS_chr4_0508_M8_COP_coated [cytoplasm]

4761. PAS_chr4_0508_M8_COPII_common_ERGLA_Ypt1p_Uso1p_bug1p_Bet3p_Bet5p_Trs20p_Trs23p_Trs31p_Trs33p COPII fusion
   H2O [cytoplasm] + GTP [cytoplasm] + PAS_chr4_0508_M8_COP_coated [cytoplasm] => H+ [cytoplasm] + Phosphate [cytoplasm] + GDP [cytoplasm] + PAS_chr4_0508_M8 [Golgi]

4762. PAS chr4 0508 M8 GNG M3GNA4G2S2 mature LDSV Arf1p Sec3p Sec5p Sec6p Sec8p Sec10p Sec15p Exo70p Exo84p Sec4p Chc1p Clc1p
   H2O [cytoplasm] + GTP [cytoplasm] + PAS_chr4_0508_M8_GNG_M3GNA4G2S2_mature [Golgi] => H+ [cytoplasm] + Phosphate [cytoplasm] + GDP [cytoplasm] + PAS_chr4_0508_folding [cell envelope]

4763. 16GS_no_1_fwd_complex_formation
   PAS_chr4_0508_folding [cell envelope] => 16GS_no_1_fwd_complex [cytoplasm]

4764. Importing PAS_chr4_0511 into m
   PAS_chr4_0511_peptide [cytoplasm] => PAS_chr4_0511_peptide [mitochondrion]

4765. export PAS_chr4_0511 subunit from m
   PAS_chr4_0511_subunit [mitochondrion] => PAS_chr4_0511_subunit [cytoplasm]

4766. PAS_chr4_0514_Post_translation_PSTA_sec_BIP_NEFS_complex
   13 H2O [cytoplasm] + 13 ATP [cytoplasm] + PAS_chr4_0514_translocate_3 [cytoplasm] => 13 H+ [cytoplasm] + 13 Phosphate [cytoplasm] + 13 ADP [cytoplasm] + PAS_chr4_0514 [endoplasmic reticulum]

4767. PAS_chr4_0514_Signal peptidase
   H2O [cytoplasm] + PAS_chr4_0514_translocate_3 [cytoplasm] => PAS_chr4_0514 [endoplasmic reticulum] + PAS_chr4_0514_sp [endoplasmic reticulum]

4768. PAS_chr4_0514_export sp to cytosol
   PAS_chr4_0514_sp [endoplasmic reticulum] => PAS_chr4_0514_sp [cytoplasm]

4769. PAS_chr4_0514_M9_Survaliancecplx formation of misfoled protein_Yos9p_Hrd1p_Hrd3p
   8 Ubiquitin_for_Transfer [cytoplasm] + PAS_chr4_0514_M9_misf_G5 [endoplasmic reticulum] => 8 Ubiquitin [cytoplasm] + PAS_chr4_0514_M9_misf_G6 [cytoplasm]

4770. PAS chr4 0514 M9 ERAD sec Dsk2p Rad23p Png1p Uba1p complex
   PAS_chr4_0514_M9_misf_G6 [cytoplasm] => 4 N-Acetyl-D-glucosamine 1-phosphate [cytoplasm] + 14 D-Mannose [endoplasmic reticulum] + PAS_chr4_0514_misfolding [cytoplasm]

4771. PAS_chr4_0514_M8_COPII_common_ERGLA_Sec12p_Sar1p_Sec23p_Sec24p_Erv29p COPII formation
   PAS_chr4_0514_M8_COP_coated [endoplasmic reticulum] => PAS_chr4_0514_M8_COP_coated [cytoplasm]

4772. PAS_chr4_0514_M8_COPII_common_ERGLA_Ypt1p_Uso1p_bug1p_Bet3p_Bet5p_Trs20p_Trs23p_Trs31p_Trs33p COPII fusion
   H2O [cytoplasm] + GTP [cytoplasm] + PAS_chr4_0514_M8_COP_coated [cytoplasm] => H+ [cytoplasm] + Phosphate [cytoplasm] + GDP [cytoplasm] + PAS_chr4_0514_M8 [Golgi]

4773. PAS chr4 0514 M8 GNG M3GNA4G2S2 mature LDSV Arf1p Sec3p Sec5p Sec6p Sec8p Sec10p Sec15p Exo70p Exo84p Sec4p Chc1p Clc1p
   H2O [cytoplasm] + GTP [cytoplasm] + PAS_chr4_0514_M8_GNG_M3GNA4G2S2_mature [Golgi] => H+ [cytoplasm] + Phosphate [cytoplasm] + GDP [cytoplasm] + PAS_chr4_0514_folding [cell envelope]

Subsystem: Transport